Cardiolipin Biosynthesis CL(16:0/16:0/i-20:0/i-20:0) (SMP0664103)

Organism: Rattus norvegicus
Category: Metabolite Pathway / Metabolic
Propagated by homology from SMP0223588

Summary
Cardiolipin (CL) is an important component of the inner mitochondrial membrane where it constitutes about 20% of the total lipid composition. It is essential for the optimal function of numerous enzymes that are involved in mitochondrial energy metabolism (Wikipedia). Cardiolipin biosynthesis occurs mainly in the mitochondria, but there also exists an alternative synthesis route for CDP-diacylglycerol that takes place in the endoplasmic reticulum. This second route may supplement this pathway. All membrane-localized enzymes are coloured dark green in the image. First, dihydroxyacetone phosphate (or glycerone phosphate) from glycolysis is used by the cytosolic enzyme glycerol-3-phosphate dehydrogenase [NAD(+)] to synthesize sn-glycerol 3-phosphate. Second, the mitochondrial outer membrane enzyme glycerol-3-phosphate acyltransferase esterifies an acyl-group to the sn-1 position of sn-glycerol 3-phosphate to form 1-acyl-sn-glycerol 3-phosphate (lysophosphatidic acid or LPA). Third, the enzyme 1-acyl-sn-glycerol-3-phosphate acyltransferase converts LPA into phosphatidic acid (PA or 1,2-diacyl-sn-glycerol 3-phosphate) by esterifying an acyl-group to the sn-2 position of the glycerol backbone. PA is then transferred to the inner mitochondrial membrane to continue cardiolipin synthesis. Fourth, magnesium-dependent phosphatidate cytidylyltransferase catalyzes the conversion of PA into CDP-diacylglycerol. Fifth, CDP-diacylglycerol--glycerol-3-phosphate 3-phosphatidyltransferase synthesizes phosphatidylglycerophosphate (PGP). Sixth, phosphatidylglycerophosphatase and protein-tyrosine phosphatase dephosphorylates PGP to form phosphatidylglycerol (PG). Last, cardiolipin synthase catalyzes the synthesis of cardiolipin by transferring a phosphatidyl group from a second CDP-diacylglycerol to PG. It requires a divalent metal cation cofactor.

References
PMID 15057822, PMID 22673903, PMID 15489334, PMID 15632090